292.0 (lanl/friendlyNets): Glycolysis / Gluconeogenesis
Organism: Burkholderia cepacia
17 reactions and 43 genes.
The model file names no subsystems; reactions are grouped by the subsystem or pathway that their identifiers have in BiGG, VMH, KEGG or MetaCyc, so a group may be only a fragment of its pathway.

1. D-Glyceraldehyde-3-phosphate:NAD+ oxidoreductase(phosphorylating) (rxn00781_c0), EC 1.2.1.12, 1.2.1.59
   NAD + Phosphate + Glyceraldehyde3-phosphate <-> 1,3-Bisphospho-D-glycerate + NADH + H+  (cytosol)
   Genes: gap [WP_006485712.1]

2. ATP:3-phospho-D-glycerate 1-phosphotransferase (rxn01100_c0), EC 2.7.2.3
   ATP + 3-Phosphoglycerate <-> ADP + 1,3-Bisphospho-D-glycerate  (cytosol)
   Genes: WP_069253767.1

3. GTP:oxaloacetate carboxy-lyase (adding GTP;phosphoenolpyruvate-forming) (rxn00305_c0), EC 4.1.1.32
   Oxaloacetate + GTP -> CO2 + GDP + Phosphoenolpyruvate  (cytosol)
   Genes: WP_069254551.1

4. 2-phospho-D-glycerate hydro-lyase (phosphoenolpyruvate-forming) (rxn00459_c0), EC 4.2.1.11
   2-Phospho-D-glycerate <-> H2O + Phosphoenolpyruvate  (cytosol)
   Genes: eno [WP_011352544.1]

5. beta-D-Glucose 6-phosphate ketol-isomerase (rxn02380_c0), EC 5.3.1.9
   beta-D-Glucose 6-phosphate <-> D-fructose-6-phosphate  (cytosol)
   Genes: WP_059553262.1

6. (S)-Lactate:NAD+ oxidoreductase (rxn00499_c0), EC 1.1.1.27
   NAD + L-Lactate <-> NADH + Pyruvate + H+  (cytosol)
   Genes: WP_081052765.1 or WP_069253928.1

7. ATP:pyruvate 2-O-phosphotransferase (rxn00148_c0), EC 2.7.1.40
   ATP + Pyruvate -> ADP + Phosphoenolpyruvate + H+  (cytosol)
   Genes: pyk [WP_021164117.1]

8. pyruvate:thiamin diphosphate acetaldehydetransferase (decarboxylating) (rxn00011_c0), EC 1.2.4.1, 2.2.1.6, 4.1.1.1
   Pyruvate + TPP + H+ -> CO2 + 2-Hydroxyethyl-ThPP  (cytosol)
   Genes: (ilvN [WP_011352712.1] and WP_027786860.1) or WP_069254780.1 or WP_021157662.1 or WP_069254781.1 or WP_069254093.1

9. 2-(alpha-Hydroxyethyl)thiamine diphosphate:lipoamide (rxn02342_c0), EC 1.2.4.1
   2-Hydroxyethyl-ThPP + Lipoamide <-> S-Acetyldihydrolipoamide + TPP  (cytosol)
   Genes: WP_069254780.1 or WP_021157662.1 or WP_069254781.1 or WP_069254093.1

10. acetyl-CoA:enzyme N6-(dihydrolipoyl)lysine S-acetyltransferase (rxn01871_c0), EC 2.3.1.12
   Acetyl-CoA + Dihydrolipoamide <-> CoA + S-Acetyldihydrolipoamide  (cytosol)
   Genes: WP_069253656.1

11. D-glyceraldehyde-3-phosphate aldose-ketose-isomerase (rxn00747_c0), EC 5.3.1.1
   Glyceraldehyde3-phosphate <-> Glycerone-phosphate  (cytosol)
   Genes: WP_059484328.1 or tpiA [WP_021162811.1]

12. 2-Phospho-D-glycerate 2,3-phosphomutase (rxn01106_c0), EC 5.4.2.1, 5.4.2.11, 5.4.2.12
   2-Phospho-D-glycerate <-> 3-Phosphoglycerate  (cytosol)
   Genes: gpmA [WP_021164239.1]

13. Ethanol:NAD+ oxidoreductase (rxn00543_c0), EC 1.1.1.1, 1.1.1.71
   Ethanol + NAD <-> NADH + H+ + Acetaldehyde  (cytosol)
   Genes: WP_021161657.1 or WP_027788861.1 or WP_048024611.1 or WP_021157509.1 or WP_069254365.1 or WP_196482462.1 or WP_069254131.1

14. Acetaldehyde:NAD+ oxidoreductase (rxn00506_c0), EC 1.2.1.3, 1.2.1.5
   H2O + NAD + Acetaldehyde -> NADH + Acetate + 2 H+  (cytosol)
   Genes: BURCE16_RS13225 [WP_021158433.1] or WP_059468450.1 or exaC [WP_021163584.1] or WP_069254135.1 or WP_069254717.1 or WP_021163513.1 or WP_069254732.1 or WP_069254718.1 or WP_069254755.1 or WP_069254703.1 or BURCE16_RS29270 [WP_059496718.1]

15. Acetate:CoA ligase (AMP-forming) (rxn00175_c0), EC 6.2.1.1
   ATP + CoA + Acetate -> PPi + AMP + Acetyl-CoA + H+  (cytosol)
   Genes: WP_069253941.1 or WP_069253367.1 or WP_155771178.1 or WP_069254850.1 or WP_069255211.1

16. Acetaldehyde:NADP+ oxidoreductase (rxn00507_c0), EC 1.2.1.3, 1.2.1.4, 1.2.1.5
   H2O + NADP + Acetaldehyde <-> NADPH + Acetate + 2 H+  (cytosol)
   Genes: WP_021161161.1

17. alpha-D-Glucose 1-phosphate 1,6-phosphomutase (rxn00704_c0), EC 5.4.2.2, 5.4.2.5
   Glucose-1-phosphate <-> D-glucose-6-phosphate  (cytosol)
   Genes: WP_021161706.1